Terpenoid backbone biosynthesis in Saccharomyces cerevisiae S288C
Subsystem of The Consensus Genome-Scale Metabolic Model of Yeast (hongzhonglu/digital_cell_course), a genome-scale metabolic model of Saccharomyces cerevisiae S288C. It holds 9 reactions and 9 genes.

reaction | equation | compartment | EC | gene rule | PMID
hydroxymethylglutaryl CoA reductase | 3-hydroxy-3-methylglutaryl-CoA + 2 H+ + 2 NADPH => (R)-mevalonate + CoA + 2 NADP(+) | cytoplasm | 1.1.1.34 | HMG2 or HMG1 | -
mevalonate kinase (atp) | (R)-mevalonate + ATP => (R)-5-phosphomevalonic acid + ADP + H+ | cytoplasm | 2.7.1.36 | ERG12 | -
phosphomevalonate kinase | (R)-5-phosphomevalonic acid + ATP => (R)-5-diphosphomevalonic acid + ADP | cytoplasm | 2.7.4.2 | ERG8 | -
mevalonate pyrophoshate decarboxylase | (R)-5-diphosphomevalonic acid + ATP => ADP + CO2 + isopentenyl diphosphate + phosphate | cytoplasm | 4.1.1.33 | MVD1 | -
dimethylallyltranstransferase | isopentenyl diphosphate + prenyl diphosphate(3-) => diphosphate + geranyl diphosphate | cytoplasm | 2.5.1.1, 2.5.1.10 | ERG20 | -
geranyltranstransferase | geranyl diphosphate + isopentenyl diphosphate => farnesyl diphosphate + diphosphate | cytoplasm | 2.5.1.1, 2.5.1.10 | ERG20 | -
isopentenyl-diphosphate D-isomerase | isopentenyl diphosphate <=> prenyl diphosphate(3-) | cytoplasm | 5.3.3.2 | IDI1 | -
hydroxymethylglutaryl CoA synthase | acetoacetyl-CoA + acetyl-CoA + H2O => 3-hydroxy-3-methylglutaryl-CoA + CoA + H+ | mitochondrion | 2.3.3.10 | ERG13 | -
trans-pentaprenyltranstransferase | isopentenyl diphosphate + pentaprenyl diphosphate => diphosphate + hexaprenyl diphosphate | mitochondrion | 2.5.1.- | COQ1 | 2198286